Pathway: Valine, leucine and isoleucine biosynthesis - Riemerella anatipestifer CH3
KEGG pathway rat00290
Organism: Riemerella anatipestifer CH3 (Prokaryotes > Bacteria > Bacteroidota > Riemerella)
Derived from the reference map by orthology, which does not show that the pathway is active here.
Class: Metabolism > Amino acid metabolism

Reactions
* 3-Methyl-2-oxobutanoic acid => L-Valine. L-Valine + 2-Oxoglutarate <=> 3-Methyl-2-oxobutanoic acid + L-Glutamate (R01214, EC 2.6.1.42). Catalysed by branched-chain amino acid aminotransferase: M949_0589.
* (S)-3-Methyl-2-oxopentanoic acid => L-Isoleucine. L-Isoleucine + 2-Oxoglutarate <=> (S)-3-Methyl-2-oxopentanoic acid + L-Glutamate (R02199, EC 2.6.1.42). Catalysed by branched-chain amino acid aminotransferase: M949_0589.
* L-Leucine <=> 4-Methyl-2-oxopentanoate. L-Leucine + 2-Oxoglutarate <=> 4-Methyl-2-oxopentanoate + L-Glutamate (R01090, EC 2.6.1.42). Catalysed by branched-chain amino acid aminotransferase: M949_0589.
